Vitamin B6 metabolism in Escherichia coli P0304799 3
Subsystem of AGORA2 Escherichia coli P0304799 3, a genome-scale metabolic model of Escherichia coli P0304799 3, version 2.01. It holds 13 reactions and 12 genes.

1. Erythrose 4-phosphate dehydrogenase, EC 1.2.1.72
   D-Erythrose 4-phosphate + H2O + NAD+ <-> 4-Phospho-D-erythronate + 2 H+ + NADH  (cytosol)
   Genes: 1125651.3.2046.peg

2. Erythronate 4-phosphate (4per) dehydrogenase, EC 1.1.1.290
   4-Phospho-D-erythronate + NAD+ <-> H+ + NADH + 2-Oxo-3-hydroxy-4-phosphobutanoate  (cytosol)
   Genes: 1125651.3.2985_3.peg

3. O-Phospho-4-hydroxy-L-threonine:2-oxoglutarate aminotransferase, EC 2.6.1.52
   L-glutamate + 2-Oxo-3-hydroxy-4-phosphobutanoate <-> 2-Oxoglutarate + O-Phospho-4-hydroxy-L-threonine  (cytosol)
   Genes: 1125651.3.1495.peg

4. 4-Hydroxy-L-threonine synthase, EC 4.2.3.1
   H2O + O-Phospho-4-hydroxy-L-threonine -> 4-Hydroxy-L-threonine + phosphate  (cytosol)
   Genes: ECP03047993_RS27970

5. NAD-dependent threonine 4-phosphate dehydrogenase, EC 1.1.1.262
   NAD+ + O-Phospho-4-hydroxy-L-threonine <-> 2-Amino-3-oxo-4-phosphonooxybutyrate + H+ + NADH  (cytosol)
   Genes: 1125651.3.538_6.peg

6. 4-hydroxythreonine-4-phosphate dehydrogenase, EC 1.1.1.262
   2-Amino-3-oxo-4-phosphonooxybutyrate + H+ -> 3-Amino-2-oxopropyl phosphate + CO2  (cytosol)

7. pyridoxine 5-phosphate synthase, EC 2.6.99.2
   3-Amino-2-oxopropyl phosphate + 1-deoxy-D-xylulose 5-phosphate -> 2 H2O + H+ + Pyridoxine 5-phosphate + phosphate  (cytosol)
   Genes: 1125651.3.3192.peg

8. Pyridoxine 5-Phosphate Oxidase, EC 1.4.3.5
   O2 + Pyridoxine 5-phosphate -> Hydrogen peroxide + Pyridoxal 5-phosphate  (cytosol)
   Genes: 1125651.3.2299.peg

9. pyridoxine 5-phosphate oxidase (anaerboic, EC 1.4.3.5
   NAD+ + Pyridoxine 5-phosphate -> H+ + NADH + Pyridoxal 5-phosphate  (cytosol)

10. Pyridoxamine Kinase, EC 2.7.1.35
   ATP + Pyridoxamine -> ADP + H+ + Pyridoxamine 5-phosphate  (cytosol)
   Genes: ECP03047993_RS12610 or ECP03047993_RS16535

11. Pyridoxamine 5-Phosphate Oxidase, EC 1.4.3.5
   H2O + O2 + Pyridoxamine 5-phosphate -> Hydrogen peroxide + Ammonium + Pyridoxal 5-phosphate  (cytosol)
   Genes: ECP03047993_RS12620

12. Pyridoxal Kinase, EC 2.7.1.35
   ATP + Pyridoxal -> ADP + H+ + Pyridoxal 5-phosphate  (cytosol)
   Genes: 1125651.3.2297_11.peg or 1125651.3.3076_11.peg

13. Pyridoxine Kinase, EC 2.7.1.35
   ATP + Pyridoxine -> ADP + H+ + Pyridoxine 5-phosphate  (cytosol)
   Genes: ECP03047993_RS16535 or ECP03047993_RS12610